One subsystem of KBase model GCF_001652485.1, a genome-scale metabolic model of Brucella pseudogrignonensis: 37 reactions and 38 genes.
The model file names no subsystems; reactions are grouped by the subsystem or pathway that their identifiers have in BiGG, VMH, KEGG or MetaCyc, so a group may be only a fragment of its pathway.

reaction | equation | compartment | EC | gene rule | PMID
ATP:CMP phosphotransferase | ATP + CMP + H+ <-> ADP + CDP | cytosol | 2.7.4.14, 2.7.4.25 | A8A54_RS18335 | -
2'-Deoxycytidine diphosphate:oxidized-thioredoxin 2'-oxidoreductase | CDP + trdrd -> H2O + dCDP + trdox | cytosol | 1.17.4.1 | A8A54_RS10505 and A8A54_RS10495 and A8A54_RS10500 | -
ATP:dCDP phosphotransferase | ATP + dCDP <-> ADP + dCTP | cytosol | 2.7.4.6 | A8A54_RS03040 | -
dCTP aminohydrolase | H2O + H+ + dCTP -> NH3 + dUTP | cytosol | 3.5.4.13 | A8A54_RS01255 | -
ATP:dUDP phosphotransferase | ATP + dUDP <-> ADP + dUTP | cytosol | 2.7.4.6 | A8A54_RS03040 | -
dUTP nucleotidohydrolase | H2O + dUTP -> PPi + 2 H+ + dUMP | cytosol | 3.6.1.19, 3.6.1.23 | A8A54_RS08500 | -
2'-Deoxyuridine 5'-monophosphate phosphohydrolase | H2O + dUMP -> Phosphate + Deoxyuridine | cytosol | 3.1.3.5 | A8A54_RS03995 and A8A54_RS21845 | -
deoxyuridine:orthophosphate 2-deoxy-D-ribosyltransferase | Phosphate + Deoxyuridine <-> Uracil + deoxyribose-1-phosphate | cytosol | 2.4.2.1, 2.4.2.23, 2.4.2.3 | A8A54_RS15140 | -
uracil hydro-lyase (adding D-ribose 5-phosphate;pseudouridine-5'-phosphate-forming) | Uracil + ribose-5-phosphate -> H2O + Pseudouridine 5'-phosphate | cytosol | 3.2.-.-, 4.2.1.70 | (A8A54_RS08180 and A8A54_RS18095) or (A8A54_RS09695 and A8A54_RS04615 and A8A54_RS09440 and A8A54_RS08590) | -
UMP:diphosphate phospho-alpha-D-ribosyltransferase | Uracil + PRPP -> PPi + H+ + UMP | cytosol | 2.4.2.9 | A8A54_RS08335 | -
ATP:UMP phosphotransferase | ATP + H+ + UMP -> ADP + UDP | cytosol | 2.7.4.14, 2.7.4.22, 2.7.4.4 | - | -
5,6-Dihydrouracil:NADP+ oxidoreductase | NADP + Hydrouracil <-> NADPH + H+ + Uracil | cytosol | 1.3.1.2 | A8A54_RS01145 | -
5,10-Methylenetetrahydrofolate:dUMP C-methyltransferase | 5-10-Methylenetetrahydrofolate + dUMP -> dTMP + Dihydrofolate | cytosol | 2.1.1.45 | A8A54_RS06525 | -
ATP:dTMP phosphotransferase | ATP + H+ + dTMP <-> ADP + dTDP | cytosol | 2.7.4.12, 2.7.4.13, 2.7.4.9 | A8A54_RS04585 | -
ATP:dTDP phosphotransferase | ATP + dTDP <-> ADP + TTP | cytosol | 2.7.4.6 | A8A54_RS03040 | -
ATP:dCMP phosphotransferase | ATP + H+ + dCMP <-> ADP + dCDP | cytosol | 2.7.4.14, 2.7.4.25 | A8A54_RS18335 | -
NADPH:oxidized-thioredoxin oxidoreductase | NADPH + H+ + trdox <-> NADP + trdrd | cytosol | 1.6.4.5, 1.8.1.9 | A8A54_RS07055 and A8A54_RS04745 and A8A54_RS13875 | -
2'-Deoxyuridine 5'-diphosphate:oxidized-thioredoxin 2'-oxidoreductase | UDP + trdrd -> H2O + dUDP + trdox | cytosol | 1.17.4.1 | A8A54_RS10505 and A8A54_RS10495 and A8A54_RS10500 | -
ATP:CDP phosphotransferase | ATP + CDP <-> ADP + CTP | cytosol | 2.7.4.6 | A8A54_RS03040 | -
UTP:ammonia ligase(ADP-forming) | ATP + NH3 + UTP <-> ADP + Phosphate + CTP + 2 H+ | cytosol | 6.3.4.2 | A8A54_RS05290 | -
CTP aminohydrolase | H2O + CTP + H+ -> NH3 + UTP | cytosol | 3.5.4.13 | A8A54_RS01255 | -
UTP:L-glutamine amido-ligase (ADP-forming) | H2O + ATP + L-Glutamine + UTP -> ADP + Phosphate + L-Glutamate + CTP + 2 H+ | cytosol | 6.3.4.2 | A8A54_RS05290 | -
ATP:UDP phosphotransferase | ATP + UDP <-> ADP + UTP | cytosol | 2.7.4.6 | A8A54_RS03040 | -
Cytosine aminohydrolase | H2O + H+ + Cytosine -> NH3 + Uracil | cytosol | 3.5.4.1 | A8A54_RS14830 and A8A54_RS10215 and A8A54_RS20525 | -
Orotidine-5'-phosphate:diphosphate phospho-alpha-D-ribosyl-transferase | PRPP + Orotate -> PPi + H+ + Orotidylic acid | cytosol | 2.4.2.10 | A8A54_RS02850 | -
orotidine-5'-phosphate carboxy-lyase (UMP-forming) | H+ + Orotidylic acid -> CO2 + UMP | cytosol | 4.1.1.23 | A8A54_RS17905 | -
(S)-Dihydroorotate amidohydrolase | H2O + S-Dihydroorotate <-> H+ + N-Carbamoyl-L-aspartate | cytosol | 3.5.2.3 | A8A54_RS02920 and A8A54_RS13080 | -
ITP:cytidine 5'-phosphotransferase | ITP + Cytidine <-> CMP + H+ + IDP | cytosol | 2.7.1.48 | A8A54_RS18335 | -
5-Methylcytosine aminohydrolase | H2O + H+ + 5-Methylcytosine -> NH3 + Thymine | cytosol | 3.5.4.1 | A8A54_RS14830 and A8A54_RS10215 and A8A54_RS20525 | -
5,6-Dihydrothymine:NADP+ oxidoreductase | NADP + Dihydrothymine <-> NADPH + H+ + Thymine | cytosol | 1.3.1.2 | A8A54_RS01145 | -
P1,P4-bis(5'-uridyl)-tetraphosphate uridylohydrolase | H2O + UppppU -> UTP + H+ + UMP | cytosol | 3.6.1.17 | A8A54_RS04830 and A8A54_RS05440 | -
hydrogen-carbonate:L-glutamine amido-ligase (ADP-forming, carbamate-phosphorylating) | H2O + 2 ATP + L-Glutamine + H2CO3 -> 2 ADP + Phosphate + L-Glutamate + 2 H+ + Carbamoylphosphate | cytosol | 6.3.5.5 | A8A54_RS06985 and A8A54_RS06975 | -
Carbamoyl-phosphate:L-aspartate carbamoyltransferase | L-Aspartate + Carbamoylphosphate -> Phosphate + H+ + N-Carbamoyl-L-aspartate | cytosol | 2.1.3.2 | A8A54_RS13085 | -
5,6-Dihydrouracil amidohydrolase | H2O + Hydrouracil -> H+ + 3-Ureidopropanoate | cytosol | 3.5.2.2 | A8A54_RS01055 | -
N-Carbamoyl-beta-alanine amidohydrolase | H2O + 2 H+ + 3-Ureidopropanoate -> CO2 + NH3 + beta-Alanine | cytosol | 3.5.1.6 | A8A54_RS01060 | -
5,6-Dihydrothymine amidohydrolase | H2O + Dihydrothymine -> H+ + 3-Ureidoisobutyrate | cytosol | 3.5.2.2 | A8A54_RS01055 | -
3-Ureidoisobutyrate amidohydrolase | H2O + 2 H+ + 3-Ureidoisobutyrate -> CO2 + NH3 + 3-Aminoisobutanoate | cytosol | 3.5.1.6 | A8A54_RS01060 | -

Genes: A8A54_RS18335, A8A54_RS03040, A8A54_RS01060, A8A54_RS17905, A8A54_RS14830, A8A54_RS10215, A8A54_RS20525, A8A54_RS02850, A8A54_RS02920, A8A54_RS13080, A8A54_RS08180, A8A54_RS18095, A8A54_RS09695, A8A54_RS04615, A8A54_RS09440, A8A54_RS08590, A8A54_RS08335, A8A54_RS05290, A8A54_RS13085, A8A54_RS04830, A8A54_RS05440, A8A54_RS01255, A8A54_RS06985, A8A54_RS06975, A8A54_RS01055, A8A54_RS01145, A8A54_RS10505, A8A54_RS10495, A8A54_RS10500, A8A54_RS03995, A8A54_RS21845, A8A54_RS15140, A8A54_RS08500, A8A54_RS04585, A8A54_RS07055, A8A54_RS04745, A8A54_RS13875, A8A54_RS06525

Subsystem: Pyrimidine metabolism